Carbon fixation pathways in prokaryotes - Sulfolobus acidocaldarius DSM 639
KEGG pathway sai00720
Organism: Sulfolobus acidocaldarius DSM 639 (Prokaryotes > Archaea > Thermoproteota > Sulfolobus)
Genes are placed on KEGG's reference pathway by orthology. The organism may not use every step.
Class: Metabolism > Energy metabolism

Carbon fixation is an important pathway for autotrophs living in various environments. Plants and cyanobacteria fix CO2 as organic compounds using solar energy mainly by the reductive pentose phosphate cycle (also called Calvin cycle, Calvin-Benson cycle, or Calvin-Benson-Bassham cycle). There are, at least, five additional carbon fixation pathways known to exist in autotrophic bacteria and archaea, which differ in reducing compounds, energy source, and oxygen sensitivity of enzymes. (i) The reductive citric acid cycle (Arnon-Buchanan cycle) is found in microaerophiles and anaerobes, such as green sulfur bacteria. In one complete turn of this cycle, four molecules of CO2 are fixed by the enzymes that are sensitive to oxygen, resulting in the production of one molecule of oxaloacetate, which is itself an intermediate of the cycle. (ii) The reductive acetyl-CoA pathway (Wood-Ljungdahl pathway) is found in strictly anaerobic bacteria and archaea (Proteobacteria, Planctomycetes, Spirochaetes, and Euryarchaeota), some of which are methane-forming. A bifunctional enzyme, carbon monoxide dehydrogenase/acetyl-CoA synthase, catalyzes the reactions from CO2 to CO and from CO2 to a methyl group, and then to generate acetyl-CoA. (iii) The 3-hydroxypropionate bicycle is found in some green non-sulphur bacteria of the family Chloroflexaceae. In one complete turn of this bicycle, three molecules of bicarbonate are converted into one molecule of pyruvate. In addition, this bicycle provides the secondary benefit of useful intermediates for biosynthesis: acetyl-CoA, glyoxylate, and succinyl-CoA. (iv) The hydroxypropionate-hydroxybutyrate cycle is found in aerobic Crenarchaeota, Acidianus, Metallosphaera, and Sulfolobales. Some of the intermediates and the carboxylation reactions are the same as in the 3-hydroxypropionate bicycle. One complete turn of this cycle generates two molecules of acetyl-CoA, one of which is reutilized in the the cycle and the other is removed for cell material biosynthesis. (v) The dicarboxylate-hydroxybutyrate cycle was named after its intermediates: succinate (a kind of dicarboxylate) and hydroxybutyrate. This cycle has been found only in Ignicoccus hospitals, a strictly anaerobic hyperthermophilic archaea. Recent genome study suggests that this cycle may exist in Desulfurococcales (to which Ignicoccus belongs) and Thermoproteales (a taxon close to the origin of archaea). The first half of the cycle, from acetyl-CoA to succinate-CoA, corresponds to the reductive citric acid cycle and the latter half of the cycle, from succinate-CoA to two molecules of acetyl-CoA, corresponds to the hydroxypropionate-hydroxybutyrate cycle.

Hydroxypropionate-hydroxybutylate cycle (module M00375, complete in this genome):
1) Acetyl-CoA => Malonyl-CoA. ATP + Acetyl-CoA + HCO3- <=> ADP + Orthophosphate + Malonyl-CoA (R00742, EC 6.4.1.2). Catalysed by acetyl-CoA/propionyl-CoA carboxylase: pycA (Saci_0260); acetyl-CoA/propionyl-CoA carboxylase: pccB (Saci_0262); biotin carboxyl carrier protein: Saci_0261.
2) Malonyl-CoA => 3-Oxopropanoate. 3-Oxopropanoate + CoA + NADP+ <=> Malonyl-CoA + NADPH + H+ (R00740, EC 1.2.1.75). Catalysed by malonyl-CoA/succinyl-CoA reductase (NADPH): Saci_2147, Saci_2370.
3) 3-Oxopropanoate => 3-Hydroxypropanoate. 3-Hydroxypropanoate + NADP+ <=> 3-Oxopropanoate + NADPH + H+ (R09289, EC 1.1.1.298). Catalysed by 3-hydroxypropionate dehydrogenase (NADP+): Saci_1623.
4) 3-Hydroxypropanoate => 3-Hydroxypropionyl-CoA. 3-Hydroxypropionyl-CoA + Diphosphate + AMP <=> 3-Hydroxypropanoate + CoA + ATP (R09286, EC 6.2.1.36). Catalysed by 3-hydroxypropionyl-coenzyme A synthetase: Saci_1184.
5) 3-Hydroxypropionyl-CoA => Propenoyl-CoA. 3-Hydroxypropionyl-CoA <=> Propenoyl-CoA + H2O (R03045, EC 4.2.1.116). Catalysed by 3-hydroxypropionyl-coenzyme A dehydratase: paaF (Saci_1633).
6) Propenoyl-CoA => Propanoyl-CoA. Propanoyl-CoA + NADP+ <=> Propenoyl-CoA + NADPH + H+ (R00919, EC 1.3.1.84). Catalysed by acryloyl-coenzyme A reductase: adh (Saci_0911), adh (Saci_1115).
7) Propanoyl-CoA => (S)-Methylmalonyl-CoA. ATP + Propanoyl-CoA + HCO3- <=> ADP + Orthophosphate + (S)-Methylmalonyl-CoA (R01859, EC 6.4.1.3). Catalysed by acetyl-CoA/propionyl-CoA carboxylase: pycA; acetyl-CoA/propionyl-CoA carboxylase: pccB; biotin carboxyl carrier protein: Saci_0261.
8) (S)-Methylmalonyl-CoA => (R)-Methylmalonyl-CoA. (R)-Methylmalonyl-CoA <=> (S)-Methylmalonyl-CoA (R02765, EC 5.1.99.1). Catalysed by methylmalonyl-CoA/ethylmalonyl-CoA epimerase: Saci_0923.
9) (R)-Methylmalonyl-CoA <=> Succinyl-CoA (R00833, EC 5.4.99.2). Catalysed by methylmalonyl-CoA mutase, N-terminal domain: Saci_0924; methylmalonyl-CoA mutase, C-terminal domain: Saci_0062.
10) Succinyl-CoA => Succinate semialdehyde. Succinyl-CoA + NADPH + H+ <=> Succinate semialdehyde + NADP+ + CoA (R09280, EC 1.2.1.76). Catalysed by malonyl-CoA/succinyl-CoA reductase (NADPH): Saci_2147, Saci_2370; succinyl-CoA reductase: Saci_1738.
11) Succinate semialdehyde => 4-Hydroxybutanoic acid. 4-Hydroxybutanoic acid + NADP+ <=> Succinate semialdehyde + H+ + NADPH (R09281, EC 1.1.1.-). Catalysed by succinate semialdehyde reductase (NADPH): adh (Saci_2145).
12) 4-Hydroxybutanoic acid => 4-Hydroxybutyryl-CoA. 4-Hydroxybutanoic acid + ATP + CoA <=> 4-Hydroxybutyryl-CoA + AMP + Diphosphate (R09279, EC 6.2.1.40). Catalysed by 4-hydroxybutyrate---CoA ligase (AMP-forming): Saci_2146.
13) 4-Hydroxybutyryl-CoA => Crotonoyl-CoA. 4-Hydroxybutyryl-CoA <=> Crotonoyl-CoA + H2O (R10782, EC 4.2.1.120). Catalysed by 4-hydroxybutyryl-CoA dehydratase / vinylacetyl-CoA-Delta-isomerase: Saci_1103, abfD (Saci_2143).
14) Crotonoyl-CoA => (S)-3-Hydroxybutanoyl-CoA. (S)-3-Hydroxybutanoyl-CoA <=> Crotonoyl-CoA + H2O (R03026, EC 4.2.1.17). Catalysed by enoyl-CoA hydratase / 3-hydroxyacyl-CoA dehydrogenase: Saci_1109, Saci_1134, Saci_2208, Saci_2218.
15) (S)-3-Hydroxybutanoyl-CoA => Acetoacetyl-CoA. (S)-3-Hydroxybutanoyl-CoA + NAD+ <=> Acetoacetyl-CoA + NADH + H+ (R01975, EC 1.1.1.35). Catalysed by enoyl-CoA hydratase / 3-hydroxyacyl-CoA dehydrogenase: Saci_1109, Saci_1134, Saci_2208, Saci_2218.
16) Acetoacetyl-CoA => Acetyl-CoA. 2 Acetyl-CoA <=> CoA + Acetoacetyl-CoA (R00238, EC 2.3.1.9). Catalysed by acetyl-CoA C-acetyltransferase: Saci_0963, Saci_1121, acaB1 (Saci_1361), Saci_1728, Saci_2209, Saci_2232, Saci_2233, Saci_2288.

Dicarboxylate-hydroxybutyrate cycle (module M00374, partly present):
1) Acetyl-CoA => Pyruvate. 2 Reduced ferredoxin + Acetyl-CoA + CO2 + 2 H+ <=> 2 Oxidized ferredoxin + Pyruvate + CoA (R01196, EC 1.2.7.1, 1.2.7.11). Catalysed by pyruvate ferredoxin oxidoreductase alpha subunit: porA (Saci_2252); pyruvate ferredoxin oxidoreductase beta subunit: porB (Saci_2253); pyruvate ferredoxin oxidoreductase delta subunit: Saci_1088, porD (Saci_2251); pyruvate ferredoxin oxidoreductase gamma subunit: porC (Saci_2250); 2-oxoglutarate/2-oxoacid ferredoxin oxidoreductase subunit alpha: korA (Saci_0209), Saci_2306; 2-oxoglutarate/2-oxoacid ferredoxin oxidoreductase subunit beta: korB (Saci_0208), korB (Saci_2307).
2) Pyruvate => Phosphoenolpyruvate. ATP + Pyruvate + H2O <=> AMP + Phosphoenolpyruvate + Orthophosphate (R00199, EC 2.7.9.2). Catalysed by pyruvate, water dikinase: Saci_1417.
3) Phosphoenolpyruvate => Oxaloacetate. Orthophosphate + Oxaloacetate <=> H2O + Phosphoenolpyruvate + CO2 (R00345, EC 4.1.1.31). Catalysed by phosphoenolpyruvate carboxylase: Saci_0059.
4) Oxaloacetate => (S)-Malate. (S)-Malate + NAD+ <=> Oxaloacetate + NADH + H+ (R00342, EC 1.1.1.37). Catalysed by malate dehydrogenase: Saci_0246.
5) (S)-Malate <=> Fumarate. (S)-Malate <=> Fumarate + H2O (R01082, EC 4.2.1.2). Catalysed by fumarate hydratase, class II: fumC (Saci_0122).
6) Fumarate <=> Succinate. Quinone + Succinate <=> Hydroquinone + Fumarate (R02164, EC 1.3.5.1). Catalysed by succinate dehydrogenase flavoprotein subunit: sdhA (Saci_0982); succinate dehydrogenase iron-sulfur subunit: sdhB (Saci_0981); succinate dehydrogenase cytochrome b subunit: sdhC (Saci_0980); succinate dehydrogenase subunit D: sdhD (Saci_0979).
7) Succinate => Succinyl-CoA. ATP + Succinate + CoA <=> ADP + Orthophosphate + Succinyl-CoA (R00405, EC 6.2.1.5). Catalysed by succinyl-CoA synthetase alpha subunit: Saci_1266; succinyl-CoA synthetase beta subunit: sucC (Saci_1265).
8) Succinyl-CoA => Succinate semialdehyde. Reaction R09280 (Saci_2147, Saci_2370, Saci_1738), as in step 10 of module M00375.
9) Succinate semialdehyde => 4-Hydroxybutanoic acid. Reaction R09281 (adh), as in step 11 of module M00375.
10) 4-Hydroxybutanoic acid => 4-Hydroxybutyryl-CoA. Reaction R09279 (Saci_2146), as in step 12 of module M00375.
11) 4-Hydroxybutyryl-CoA => Crotonoyl-CoA. Reaction R10782 (Saci_1103, abfD), as in step 13 of module M00375.
12) Crotonoyl-CoA => (S)-3-Hydroxybutanoyl-CoA. Reaction R03026 (Saci_1109, Saci_1134, Saci_2208, Saci_2218), as in step 14 of module M00375.
13) (S)-3-Hydroxybutanoyl-CoA => Acetoacetyl-CoA. Reaction R01975 (Saci_1109, Saci_1134, Saci_2208, Saci_2218), as in step 15 of module M00375.
14) Acetoacetyl-CoA => Acetyl-CoA. Reaction R00238 (Saci_0963, Saci_1121, acaB1, Saci_1728, Saci_2209, Saci_2232, Saci_2233, Saci_2288), as in step 16 of module M00375.

Reductive citrate cycle (Arnon-Buchanan cycle) (module M00173, partly present):
1) Acetyl-CoA => Pyruvate. Reaction R01196 (porA, porB, Saci_1088, porD, porC, korA, Saci_2306, korB), as in step 1 of module M00374.
2) Pyruvate => Phosphoenolpyruvate. Reaction R00199 (Saci_1417), as in step 2 of module M00374.
3) Phosphoenolpyruvate => Oxaloacetate. Reaction R00345 (Saci_0059), as in step 3 of module M00374.
4) Oxaloacetate => (S)-Malate. Reaction R00342 (Saci_0246), as in step 4 of module M00374.
5) (S)-Malate <=> Fumarate. Reaction R01082 (fumC), as in step 5 of module M00374.
6) Fumarate <=> Succinate. Reaction R02164 (sdhA, sdhB, sdhC, sdhD), as in step 6 of module M00374.
7) Succinate => Succinyl-CoA. Reaction R00405 (Saci_1266, sucC), as in step 7 of module M00374.
8) Succinyl-CoA => 2-Oxoglutarate. 2 Reduced ferredoxin + Succinyl-CoA + CO2 + 2 H+ <=> 2 Oxidized ferredoxin + 2-Oxoglutarate + CoA (R01197, EC 1.2.7.11, 1.2.7.3). Catalysed by 2-oxoglutarate/2-oxoacid ferredoxin oxidoreductase subunit alpha: korA, Saci_2306; 2-oxoglutarate/2-oxoacid ferredoxin oxidoreductase subunit beta: korB.
9) 2-Oxoglutarate => Isocitrate. Isocitrate + NADP+ <=> 2-Oxoglutarate + CO2 + NADPH + H+ (R00267, EC 1.1.1.42). Catalysed by isocitrate dehydrogenase: icd (Saci_2375).
10) Isocitrate => cis-Aconitate. Isocitrate <=> cis-Aconitate + H2O (R01900, EC 4.2.1.3). Catalysed by aconitate hydratase: acnA (Saci_1214).
11) cis-Aconitate => Citrate. Citrate <=> cis-Aconitate + H2O (R01325, EC 4.2.1.3). Catalysed by aconitate hydratase: acnA.
12) Citrate => (3S)-Citryl-CoA. Reaction R01322. No gene is listed for this step.
13) (3S)-Citryl-CoA => Oxaloacetate + Acetyl-CoA. Reaction R00354. No gene is listed for this step.

Further reactions:
* Acetate => Acetyl-CoA. ATP + Acetate + CoA <=> AMP + Diphosphate + Acetyl-CoA (R00235, EC 6.2.1.1). Catalysed by acetyl-CoA synthetase: Saci_0025, Saci_0306, acs (Saci_2062), Saci_2235, acsA (Saci_2298).

Modules complete in this genome:
* Hydroxypropionate-hydroxybutylate cycle (M00375)
